One subsystem of NL_bin_18_pep (JianfengLiu1/Biohydrogen_GEMs_iMeta), a genome-scale metabolic model of an organism or community that the file does not name: 5 reactions and 4 genes.
The model file names no subsystems; reactions are grouped by the subsystem or pathway that their identifiers have in BiGG, VMH, KEGG or MetaCyc, so a group may be only a fragment of its pathway.

1. Adenylate kinase (Inorganic triphosphate), EC 2.7.4.3
   AMP + Inorganic triphosphate ⇌ ADP + Diphosphate  (cytosol)
   Genes: NL_bin_18_GM000939
   MetaNetX MNXR95451

2. Adenylate kinase (Inorganic triphosphate)
   AMP + Inorganic triphosphate ⇌ ADP + Diphosphate  (cytosol)
   Genes: NL_bin_18_GM000939

3. CMP deaminase, EC 3.5.4.12
   CMP + H2O + H+ → Ammonium + UMP  (cytosol)
   Genes: NL_bin_18_GM001538
   MetaNetX MNXR96803

4. CTP synthase  NH3, EC 6.3.4.2
   ATP + Ammonium + UTP → ADP + CTP + 2 H+ + Phosphate  (cytosol)
   Genes: NL_bin_18_GM001246
   Rhea 16597, 16598; KEGG R00571; MetaNetX MNXR96944

5. Glutamyl-tRNA synthetase
   ATP + L-Glutamate + TRNA (Glu) → AMP + L-Glutamyl-tRNA(Glu) + Diphosphate  (cytosol)
   Genes: NL_bin_18_GM001169

Subsystem: Nucleotide Metabolism